One subsystem of KBase model GCF_000016525.1, a genome-scale metabolic model of Methanobrevibacter smithii ATCC 35061: 4 reactions and 3 genes.
The model file names no subsystems; reactions are grouped by the subsystem or pathway that their identifiers have in BiGG, VMH, KEGG or MetaCyc, so a group may be only a fragment of its pathway.

1. ATP:pyruvate,water phosphotransferase, EC 2.7.9.2
   H2O + ATP + Pyruvate => Phosphate + AMP + Phosphoenolpyruvate + 3 H+  (cytosol)
   Genes: MSM_RS04105 and ppsA
   KEGG R00199

2. phosphate:oxaloacetate carboxy-lyase (adding phosphate;phosphoenolpyruvate-forming), EC 4.1.1.31
   H2O + CO2 + Phosphoenolpyruvate => Phosphate + Oxaloacetate + H+  (cytosol)
   KEGG R00345

3. (R)-S-Lactoylglutathione methylglyoxal-lyase (isomerizing), EC 4.4.1.5
   (R)-S-Lactoylglutathione <=> GSH + 2-Oxopropanal  (cytosol)
   Genes: MSM_RS06885
   KEGG R02530

4. Acetyl-CoA:formate C-acetyltransferase, EC 2.3.1.54
   CoA + Pyruvate => Acetyl-CoA + Formate  (cytosol)
   KEGG R00212

Subsystem: Pyruvate metabolism